One subsystem of Model Exported from COBRA Toolbox (hongzhonglu/yeast_GEM_multi_omics_analysis), a genome-scale metabolic model of Saccharomyces cerevisiae S288C: 17 reactions and 22 genes.

1. citrate to cis-aconitate(3-), cytoplasmic
   citrate <-> cis-aconitate + H2O  (cytoplasm)
   Genes: ACO1 [YLR304C]

2. cis-aconitate(3-) to isocitrate
   cis-aconitate + H2O <-> isocitrate  (cytoplasm)
   Genes: ACO1 [YLR304C]

3. isocitrate dehydrogenase (NADP)
   isocitrate + NADP(+) <-> 2-oxoglutarate + CO2 + NADPH  (cytoplasm)
   Genes: IDP2 [YLR174W]

4. fumarase, cytoplasmic
   fumarate + H2O <-> (S)-malate  (cytoplasm)
   Genes: FUM1 [YPL262W]

5. malate dehydrogenase, cytoplasmic
   (S)-malate + NAD <-> H+ + NADH + oxaloacetate  (cytoplasm)
   Genes: MDH2 [YOL126C]

6. malate dehydrogenase, peroxisomal
   (S)-malate + NAD <-> H+ + NADH + oxaloacetate  (cytoplasm)
   Genes: MDH3 [YDL078C]

7. cis-aconitate(3-) to isocitrate
   cis-aconitate + H2O <-> isocitrate  (cytoplasm)
   Genes: ACO1 [YLR304C]

8. isocitrate dehydrogenase (NAD+)
   isocitrate + NAD -> 2-oxoglutarate + CO2 + NADH  (cytoplasm)
   Genes: IDH1 [YNL037C] and IDH2 [YOR136W]

9. oxoglutarate dehydrogenase (lipoamide)
   2-oxoglutarate + H+ + lipoamide -> CO2 + S(8)-succinyldihydrolipoamide  (cytoplasm)
   Genes: (KGD2 [YDR148C] and LPD1 [YFL018C] and KGD1 [YIL125W] and KGD4 [YFR049W]) or (KGD2 [YDR148C] and LPD1 [YFL018C] and KGD1 [YIL125W])

10. oxoglutarate dehydrogenase (dihydrolipoamide S-succinyltransferase)
   CoA + S(8)-succinyldihydrolipoamide -> dihydrolipoamide + succinyl-CoA  (cytoplasm)
   Genes: (KGD2 [YDR148C] and LPD1 [YFL018C] and KGD1 [YIL125W] and KGD4 [YFR049W]) or (KGD2 [YDR148C] and LPD1 [YFL018C] and KGD1 [YIL125W])

11. isocitrate dehydrogenase
   isocitrate + NADP(+) -> 2-oxoglutarate + CO2 + NADPH  (cytoplasm)
   Genes: IDP1 [YDL066W]

12. citrate synthase
   acetyl-CoA + H2O + oxaloacetate -> citrate + CoA + H+  (cytoplasm)
   Genes: CIT1 [YNR001C] or CIT3 [YPR001W]

13. citrate to cis-aconitate(3-)
   citrate <-> cis-aconitate + H2O  (cytoplasm)
   Genes: ACO1 [YLR304C]

14. fumarase
   fumarate + H2O <-> (S)-malate  (cytoplasm)
   Genes: FUM1 [YPL262W]

15. malate dehydrogenase
   (S)-malate + NAD <-> H+ + NADH + oxaloacetate  (cytoplasm)
   Genes: MDH1 [YKL085W]

16. fumarate reductase
   FADH2 + fumarate <-> FAD + H+ + succinate  (cytoplasm)
   Genes: FRD1 [YEL047C]
   Note: model.S(606,350) curated (PR #222)

17. succinate dehydrogenase (ubiquinone-6)
   succinate + ubiquinone-6 <-> fumarate + ubiquinol-6  (cytoplasm)
   Genes: (SDH4 [YDR178W] and SDH9 [YJL045W] and SDH3 [YKL141W] and SDH2 [YLL041C]) or (SDH4 [YDR178W] and SDH3 [YKL141W] and SDH1 [YKL148C] and SDH2 [YLL041C]) or (SHH4 [YLR164W] and SDH9 [YJL045W] and SDH3 [YKL141W] and SDH2 [YLL041C])

Subsystem: Citrate cycle (TCA cycle)